AGORA2 Escherichia coli KTE219: Glycolysis/gluconeogenesis
Organism: Escherichia coli KTE219
38 reactions and 73 genes.

1. 6-phospho-beta-glucosidase, EC 3.2.1.86
   H2O + Salicin 6-phosphate -> 2-(Hydroxymethyl)phenol + D-Glucose 6-phosphate  (cytosol)
   Genes: WP_001339296.1 or WP_001538766.1 or A17C_RS10345 or WP_001774026.1 or WP_000078752.1 or A17C_RS16935 or A17C_RS05670

2. alpha-D-Glucose 6-phosphate ketol-isomerase, EC 5.3.1.9
   D-Glucose 6-phosphate <-> beta-D-glucose 6-phosphate  (cytosol)
   Genes: WP_001774119.1 or A17C_RS03795

3. beta-D-Glucose 6-phosphate ketol-isomerase, EC 5.3.1.9
   beta-D-glucose 6-phosphate <-> D-Fructose 6-phosphate  (cytosol)
   Genes: A17C_RS03795 or WP_001774119.1

4. Phosphofructokinase, EC 2.7.1.11
   ATP + D-Fructose 6-phosphate -> ADP + D-Fructose 1,6-bisphosphate + H+  (cytosol)
   Genes: 1181765.3.1687_23.peg or 1181765.3.4153_22.peg

5. Fructose-Bisphosphate Aldolase, EC 4.1.2.13
   D-Fructose 1,6-bisphosphate <-> Dihydroxyacetone phosphate + Glyceraldehyde 3-phosphate  (cytosol)
   Genes: 1181765.3.2124_4.peg or 1181765.3.2922_5.peg

6. Triose-Phosphate Isomerase, EC 5.3.1.1
   Dihydroxyacetone phosphate <-> Glyceraldehyde 3-phosphate  (cytosol)
   Genes: 1181765.3.4156_45.peg

7. Glyceraldehyde-3-Phosphate Dehydrogenase, EC 1.2.1.12, 1.2.1.59
   Glyceraldehyde 3-phosphate + NAD+ + phosphate <-> 3-Phospho-D-glyceroyl phosphate + H+ + NADH  (cytosol)
   Genes: 1181765.3.1414_11.peg

8. Acylphosphatase, EC 3.6.1.7
   3-Phospho-D-glyceroyl phosphate + H2O -> 3-Phospho-D-glycerate + H+ + phosphate  (cytosol)
   Genes: A17C_RS19855

9. Phosphoglycerate Kinase, EC 2.7.2.3
   3-Phospho-D-glycerate + ATP <-> 3-Phospho-D-glyceroyl phosphate + ADP  (cytosol)
   Genes: 1181765.3.2923_30.peg

10. Diphosphoglyceromutase, EC 5.4.2.4
   3-Phospho-D-glyceroyl phosphate <-> 2,3-bisphosphonato-D-glycerate(5-) + H+  (cytosol)
   Genes: A17C_RS14290 or A17C_RS14370

11. Phosphoglycerate Mutase, EC 5.4.2.1, 5.4.2.11, 5.4.2.12
   D-Glycerate 2-phosphate <-> 3-Phospho-D-glycerate  (cytosol)
   Genes: 1181765.3.4781_33.peg or 1181765.3.679_33.peg

12. Fructose-Bisphosphatase, EC 3.1.3.11
   D-Fructose 1,6-bisphosphate + H2O -> D-Fructose 6-phosphate + phosphate  (cytosol)
   Genes: 1181765.3.2932_10.peg or 1181765.3.4162_10.peg or 1181765.3.4573_8.peg

13. Glucose-6-Phosphate Isomerase, EC 5.3.1.9
   D-Glucose 6-phosphate <-> D-Fructose 6-phosphate  (cytosol)
   Genes: 1181765.3.4268_27.peg

14. phosphoglucomutase, EC 5.4.2.2
   beta D-Glucose 1-phosphate <-> beta-D-glucose 6-phosphate  (cytosol)
   Genes: (A17C_RS17635 or WP_000775772.1) or (A17C_RS17635 or WP_000775772.1)

15. Phosphoglucomutase, EC 5.4.2.2, 5.4.2.5, 5.4.2.8
   D-Glucose 1-phosphate <-> D-Glucose 6-phosphate  (cytosol)
   Genes: (WP_001295873.1 or A17C_RS21095) or (A17C_RS17635 or WP_000775772.1)

16. Salicin 6 phosphate glucohydrolase, EC 3.2.1.86
   H2O + Salicin 6-phosphate -> 2-(Hydroxymethyl)phenol + beta-D-glucose 6-phosphate  (cytosol)
   Genes: A17C_RS11330 or (WP_001774026.1 or A17C_RS10345 or WP_001339296.1 or WP_001538766.1 or A17C_RS05670 or WP_000078752.1 or A17C_RS16935) or (A17C_RS16935 or WP_000078752.1 or A17C_RS05670 or WP_001538766.1 or WP_001339296.1 or WP_001774026.1 or A17C_RS10345)

17. Arbutin 6-phosphate glucohydrolase, EC 3.2.1.86
   Arbutin 6-phosphate + H2O -> D-Glucose 6-phosphate + Hydroquinone  (cytosol)
   Genes: A17C_RS05670 or A17C_RS16935 or WP_000078752.1 or WP_001774026.1 or A17C_RS10345 or WP_001339296.1 or WP_001538766.1

18. Arbutin 6-phosphate glucohydrolase, EC 3.2.1.86
   Arbutin 6-phosphate + H2O -> beta-D-glucose 6-phosphate + Hydroquinone  (cytosol)
   Genes: A17C_RS11330 or (WP_001538766.1 or WP_001339296.1 or A17C_RS10345 or WP_001774026.1 or WP_000078752.1 or A17C_RS16935 or A17C_RS05670) or (WP_001339296.1 or WP_001538766.1 or A17C_RS10345 or WP_001774026.1 or WP_000078752.1 or A17C_RS16935 or A17C_RS05670)

19. alpha-D-Hexose 1-phosphate 1,6-phosphomutase
   alpha-D-Hexose 1-phosphate <-> alpha-D-Hexose 6-phosphate  (cytosol)
   Genes: A17C_RS17635 or WP_000775772.1

20. alcohol dehydrogenase (ethanol), EC 1.1.1.1, 1.1.1.71
   Ethanol + NAD+ <-> Acetaldehyde + H+ + NADH  (cytosol)
   Genes: (A17C_RS18315 or A17C_RS21155 or A17C_RS02215 or A17C_RS06345 or A17C_RS22650 or A17C_RS17100 or WP_001350789.1 or WP_000135343.1 or WP_001058819.1 or WP_001538461.1) or (A17C_RS18315 or A17C_RS02215 or A17C_RS06345 or A17C_RS21155 or WP_001350789.1 or A17C_RS17100 or A17C_RS22650 or WP_001058819.1 or WP_000135343.1 or WP_001538461.1)

21. Aldehyde Dehydrogenase (Acetaldehyde, NAD), EC 1.2.1.3, 1.2.1.5
   Acetaldehyde + H2O + NAD+ -> Acetate + 2 H+ + NADH  (cytosol)
   Genes: WP_000115979.1 or WP_000153502.1 or WP_001065567.1 or WP_001540054.1 or WP_001075694.1

22. Acetyl Coenzyme A Synthetase, EC 6.2.1.1
   Acetate + ATP + CoA -> Acetyl-CoA + AMP + Diphosphate  (cytosol)
   Genes: WP_000078222.1 or A17C_RS03535

23. pyruvate dehydrogenase (dihydrolipoamide) reversible, EC 2.3.1.12
   S-Acetyldihydrolipoamide + CoA <-> Acetyl-CoA + dihydrolipoamide  (cytosol)
   Genes: A17C_RS00880

24. pyruvate dehydrogenase (dihydrolipoamide dehydrogenase), EC 1.8.1.4
   dihydrolipoamide + NAD+ -> H+ + lipoamide + NADH  (cytosol)
   Genes: A17C_RS00875 or A17C_RS03650 or A17C_RS00875 or A17C_RS22775

25. aldehyde dehydrogenase D glyceraldehyde NAD
   D-Glyceraldehyde + H2O + NAD+ -> D-glycerate + 2 H+ + NADH  (cytosol)
   Genes: WP_001065567.1 or WP_001540054.1 or WP_001075694.1 or WP_000115979.1 or WP_000153502.1

26. 6-phospho-beta-glucosidase, EC 3.2.1.86
   6-Phospho-beta-D-glucosyl-(1,4)-D-glucose + H2O -> D-Glucose 6-phosphate + D-glucose  (cytosol)
   Genes: (A17C_RS05670 or WP_000078752.1 or A17C_RS16935 or WP_001774026.1 or A17C_RS10345 or WP_001538766.1 or WP_001339296.1) or (A17C_RS05670 or A17C_RS16935 or WP_000078752.1 or WP_001774026.1 or A17C_RS10345 or WP_001538766.1 or WP_001339296.1)

27. aldose 1-epimerase (glucose), reversible, EC 5.1.3.3
   beta D-glucose <-> D-glucose  (cytosol)
   Genes: (WP_001167545.1 or A17C_RS20855) or A17C_RS20840

28. Hexokinase (D-Glucose:ATP), EC 2.7.1.1, 2.7.1.2
   ATP + D-glucose -> ADP + D-Glucose 6-phosphate + H+  (cytosol)
   Genes: WP_000170355.1 or A17C_RS12720

29. Enolase, EC 4.2.1.11
   D-Glycerate 2-phosphate <-> H2O + Phosphoenolpyruvate  (cytosol)
   Genes: 1181765.3.2761_3.peg

30. Pyruvate Kinase, EC 2.7.1.40
   ADP + H+ + Phosphoenolpyruvate -> ATP + Pyruvate  (cytosol)
   Genes: 1181765.3.1639_36.peg or 1181765.3.1825_36.peg

31. L-Lactate Dehydrogenase, EC 1.1.1.27
   L-lactate + NAD+ <-> H+ + NADH + Pyruvate  (cytosol)
   Genes: A17C_RS06240 or A17C_RS06240

32. phosphoenolpyruvate synthase, EC 2.7.9.2
   ATP + H2O + Pyruvate -> AMP + 2 H+ + Phosphoenolpyruvate + phosphate  (cytosol)
   Genes: WP_000069357.1 or A17C_RS16235

33. fructose-1-phosphate kinase, EC 2.7.1.56
   ATP + D-Fructose 1-phosphate -> ADP + D-Fructose 1,6-bisphosphate + H+  (cytosol)
   Genes: (unknown gene and (A17C_RS13735 or WP_000091263.1)) or (A17C_RS20850 or WP_000053415.1)

34. Glucose-1-phosphatase, irreversible
   D-Glucose 1-phosphate + H2O -> D-glucose + phosphate  (cytosol)
   Genes: A17C_RS19730

35. glucose-1-phosphate adenylyltransferase, EC 2.7.7.27
   ATP + D-Glucose 1-phosphate + H+ -> ADP alpha-D-glucoside(2-) + Diphosphate  (cytosol)
   Genes: unknown gene and (A17C_RS07145 or WP_000253975.1)

36. ATPD-glucose 6-phosphotransferase, EC 2.7.1.1
   ATP + beta D-glucose -> ADP + beta-D-glucose 6-phosphate + H+  (cytosol)
   Genes: A17C_RS12720 or WP_000170355.1

37. 3-Phospho-D-erythronate hydro-lyase
   3-Phospho-D-erythronate <-> H2O + Phosphoenol-4-deoxy-3-tetrulosonate  (cytosol)
   Genes: WP_001255587.1 or A17C_RS13265

38. Phosphofructokinase, EC 2.7.1.11
   ATP + D-Tagatose 6-phosphate -> ADP + H+ + D-Tagatose 1,6-biphosphate  (cytosol)
   Genes: ((A17C_RS13735 or WP_000091263.1) and unknown gene) or A17C_RS04405 or WP_001260307.1 or (WP_000053415.1 or A17C_RS20850)

Genes: WP_001339296.1, WP_001538766.1, A17C_RS10345, WP_001774026.1, WP_000078752.1, A17C_RS16935, A17C_RS05670, A17C_RS11330, WP_000078222.1, A17C_RS03535, A17C_RS19855, A17C_RS17635, WP_000775772.1, A17C_RS18315, A17C_RS21155, A17C_RS02215, A17C_RS06345, A17C_RS22650, A17C_RS17100, WP_001350789.1, WP_000135343.1, WP_001058819.1, WP_001538461.1, WP_000115979.1, WP_000153502.1, WP_001065567.1, WP_001540054.1, WP_001075694.1, A17C_RS14290, A17C_RS14370, 1181765.3.2761_3.peg, 1181765.3.2124_4.peg, 1181765.3.2922_5.peg, 1181765.3.2932_10.peg, 1181765.3.4162_10.peg, 1181765.3.4573_8.peg, A17C_RS13735, WP_000091263.1, A17C_RS20850, WP_000053415.1, A17C_RS19730, WP_001774119.1, A17C_RS03795, WP_001167545.1, A17C_RS20855, A17C_RS20840, 1181765.3.1414_11.peg, A17C_RS07145, WP_000253975.1, WP_000170355.1, A17C_RS12720, A17C_RS06240, A17C_RS00880, A17C_RS00875, A17C_RS03650, A17C_RS22775, WP_001255587.1, A17C_RS13265, 1181765.3.1687_23.peg, 1181765.3.4153_22.peg, A17C_RS04405, WP_001260307.1, 1181765.3.4268_27.peg, 1181765.3.2923_30.peg, 1181765.3.4781_33.peg, 1181765.3.679_33.peg, WP_001295873.1, A17C_RS21095, WP_000069357.1, A17C_RS16235, 1181765.3.1639_36.peg, 1181765.3.1825_36.peg, 1181765.3.4156_45.peg